De Novo Triacylglycerol Biosynthesis TG(20:1(11Z)/22:1(13Z)/22:4(7Z,10Z,13Z,16Z)) (SMP0091711, PW092732)

Organism: Rattus norvegicus
Category: Metabolic

Summary
A triglyceride (TG, triacylglycerol, TAG, or triacylglyceride) is an ester derived from glycerol and three fatty acids. Triglycerides are the main constituents of body fat in humans and other animals, as well as vegetable fat. They are also present in the blood to enable the bidirectional transference of adipose fat and blood glucose from the liver, and are a major component of human skin oils (Wikipedia). De novo biosynthesis of triglycerides is also known as the phosphatidic acid pathway, and it is mainly associated with the liver and adipose tissue. All membrane-localized enzymes are coloured dark green in the image. First, dihydroxyacetone phosphate (or glycerone phosphate) from glycolysis is used by the cytosolic enzyme glycerol-3-phosphate dehydrogenase [NAD(+)] to synthesize sn-glycerol 3-phosphate. Second, the mitochondrial outer membrane enzyme glycerol-3-phosphate acyltransferase esterifies an acyl-group to the sn-1 position of sn-glycerol 3-phosphate to form 1-acyl-sn-glycerol 3-phosphate (lysophosphatidic acid or LPA). The next three steps are localized to the endoplasmic reticulum membrane. The enzyme 1-acyl-sn-glycerol-3-phosphate acyltransferase converts LPA into phosphatidic acid (1,2-diacyl-sn-glycerol 3-phosphate) by esterifying an acyl-group to the sn-2 position of the glycerol backbone. Next, magnesium-dependent phosphatidate phosphatase catalyzes the conversion of phosphatidic acid into diacylglycerol. Last, the enzyme diacylglycerol O-acyltransferase synthesizes triacylglycerol from diacylglycerol and a fatty acyl-CoA.

Reactions and transport
1. NADH + Dihydroxyacetone phosphate + Hydrogen Ion => NAD + Glycerol 3-phosphate; catalyst: Glycerol-3-phosphate dehydrogenase [NAD(+)], cytoplasmic (Gpd1l)
2. Gondoyl-CoA + Glycerol 3-phosphate => Coenzyme A + LPA(20:1(11Z)/0:0); catalyst: Glycerol-3-phosphate acyltransferase 2, mitochondrial (Gpat2)
3. Transport: LPA(20:1(11Z)/0:0) [Mitochondrial Outer Membrane] => LPA(20:1(11Z)/0:0) [Endoplasmic Reticulum Membrane]
4. LPA(20:1(11Z)/0:0) + Erucoyl-CoA => Coenzyme A + PA(20:1(11Z)/22:1(13Z)); catalyst: 1-acylglycerol-3-phosphate O-acyltransferase 1
5. Water + PA(20:1(11Z)/22:1(13Z)) => DG(20:1(11Z)/22:1(13Z)/0:0) + Phosphate; catalyst: Lipin 2
6. DG(20:1(11Z)/22:1(13Z)/0:0) + Adrenoyl-CoA => Coenzyme A + TG(20:1(11Z)/22:1(13Z)/22:4(7Z,10Z,13Z,16Z)); catalyst: Diacylglycerol O-acyltransferase (Dgat1)

Linked pathways
Glycolysis via Dihydroxyacetone phosphate

Proteins
Glycerol-3-phosphate dehydrogenase [NAD(+)] (Gpd1l, D3ZAP9); Glycerol-3-phosphate acyltransferase 2, mitochondrial (Gpat2, D3ZI76); 1-acylglycerol-3-phosphate O-acyltransferase 1; Lipin 2; Diacylglycerol O-acyltransferase 1 (Dgat1, Q9ERM3)

Metabolites
Adrenoyl-CoA; Coenzyme A; DG(20:1(11Z)/22:1(13Z)/0:0); Dihydroxyacetone phosphate; Erucoyl-CoA; Glycerol 3-phosphate; Gondoyl-CoA; Hydrogen Ion; LPA(20:1(11Z)/0:0); NAD; NADH; PA(20:1(11Z)/22:1(13Z)); Phosphate; TG(20:1(11Z)/22:1(13Z)/22:4(7Z,10Z,13Z,16Z)); Water